# Thiamine metabolism - Alteromonas sp. 4B03
KEGG pathway alts00730
Organism: Alteromonas sp. 4B03 (Prokaryotes > Bacteria > other Gammaproteobacteria > Alteromonas)
Projected from a reference pathway through KEGG orthologs, so not all of it need apply to this organism.
Only part of this genome's gene assignments is listed here.
Class: Metabolism > Metabolism of cofactors and vitamins

Reactions
  Thiamin monophosphate => Thiamin diphosphate. ATP + Thiamin monophosphate <=> ADP + Thiamin diphosphate (R00617, EC 2.7.4.16). Catalysed by thiamine-monophosphate kinase: thiL (VYL94_12980).
